Organism: Veillonella atypica ACS-049-V-Sch6
Category: Metabolite Pathway / Metabolic
Propagated by homology from SMP0000827

## Description
The phenylalaline biosynthesis pathways is connected with the chorismate biosynthesis pathway. Chorismate biosynthesis produce the chorismate, which further be converted to prephenate by P-protein. Combined with cofactor, H+, prephenate has been further converted to phenylpyruvic acid by P-protein with generated water and carbon dioxide. Phenylalanine transaminase catalyzes phenylpyruvic acid to phenylalaline, and also convert glutamic acid to oxoglutaric acid. Phenylalaline will be further used in phenylalaline metabolism.

Pathway: Phenylalanine Biosynthesis (SMP0392168)